Valine, leucine and isoleucine biosynthesis in [Clostridium] asparagiforme DSM 15981
Subsystem of 518636.100 (emmamglass/ProbioticsAndWomensHealth), a genome-scale metabolic model of [Clostridium] asparagiforme DSM 15981. It holds 16 reactions and 22 genes.
The model file names no subsystems; reactions are grouped by the subsystem or pathway that their identifiers have in BiGG, VMH, KEGG or MetaCyc, so a group may be only a fragment of its pathway.
Gene identifiers with a prefix, such as lacy:A4V08_06940, appear to be sequence matches in KEGG and can belong to other species.

1. Isopropylmalate Isomerase (rxn33015_c), EC 4.2.1.33
   3-Isopropylmalate <=> 2-Isopropylmaleate + H2O  (cytosol)
   Genes: lacy:A4V08_06940 or dew:DGWBC_1318 or cbol:CGC65_10875 or gfe:Gferi_08470 or mzh:Mzhil_1373 or fmo:C4N19_11200

2. Isopropylmalate Isomerase (rxn27543_c), EC 4.2.1.33
   2-Isopropylmalate <=> H2O + 2-Isopropylmaleate  (cytosol)
   Genes: lacy:A4V08_06940 or dew:DGWBC_1318 or cbol:CGC65_10875 or gfe:Gferi_08470 or mzh:Mzhil_1373 or fmo:C4N19_11200

3. (R)-2-Methylmalate Hydro-Lyase (rxn32196_c), EC 4.2.1.35
   D-Citramalate <=> H2O + Citraconate  (cytosol)
   Genes: lacy:A4V08_06940 or dew:DGWBC_1318 or cbol:CGC65_10875 or gfe:Gferi_08470 or mzh:Mzhil_1373 or fmo:C4N19_11200

4. 2-methylmaleate hydratase (rxn33387_c)
   Citraconate + H2O <=> D-erythro-3-Methylmalate  (cytosol)
   Genes: lacy:A4V08_06940 or dew:DGWBC_1318 or cbol:CGC65_10875 or gfe:Gferi_08470 or mzh:Mzhil_1373 or fmo:C4N19_11200

5. (2R,3S)-3-methylmalate:NAD+ oxidoreductase (rxn32091_c), EC 1.1.1.85
   NAD + D-erythro-3-Methylmalate => NADH + CO2 + 2-Oxobutyrate  (cytosol)
   Genes: cbol:CGC65_04630

6. Acetolactate Synthase (rxn27667_c), EC 2.2.1.6
   Pyruvate + H+ + 2-Oxobutyrate <=> CO2 + 2-Aceto-2-hydroxybutanoate  (cytosol)
   Genes: ruk:A4V00_18185 or lacy:A4V08_06960 or lacy:A4V08_21450 or cbol:CGC65_04640 or ruk:A4V00_18180 or cbol:CGC65_26315

7. (S)-2-Aceto-2-hydroxybutanoate:NADP+ oxidoreductase (isomerizing) (rxn32798_c), EC 1.1.1.86, 5.4.99.3
   2-Aceto-2-hydroxybutanoate <=> (R)-3-Hydroxy-3-methyl-2-oxopentanoate  (cytosol)
   Genes: lacy:A4V08_06955

8. (R)-2,3-Dihydroxy-3-methylpentanoate:NADP+ oxidoreductase (rxn31982_c), EC 1.1.1.86
   NADP + 2,3-Dihydroxy-3-methylvalerate <=> NADPH + H+ + (R)-3-Hydroxy-3-methyl-2-oxopentanoate  (cytosol)
   Genes: lacy:A4V08_06955

9. (S)-2-acetolactate pyruvate-lyase (carboxylating) (rxn30334_c), EC 2.2.1.6, 4.1.3.18
   2 Pyruvate + H+ => CO2 + (2S)-2-hydroxy-2-methyl-3-oxobutanoate  (cytosol)
   Genes: ruk:A4V00_18185 or lacy:A4V08_06960 or lacy:A4V08_21450 or cbol:CGC65_04640 or ruk:A4V00_18180 or cbol:CGC65_26315

10. (R)-2,3-Dihydroxy-3-methylbutanoate:NADP+ oxidoreductase (isomerizing) (rxn35351_c), EC 1.1.1.86
   NADPH + H+ + (2S)-2-hydroxy-2-methyl-3-oxobutanoate <=> NADP + (2R)-2,3-dihydroxy-3-methylbutanoate  (cytosol)
   Genes: lacy:A4V08_06955

11. (R)-2,3-Dihydroxy-3-methylbutanoate hydro-lyase (rxn35527_c), EC 4.2.1.9
   (2R)-2,3-dihydroxy-3-methylbutanoate => H2O + 3-Methyl-2-oxobutanoate  (cytosol)
   Genes: rim:ROI_06880 or blau:DQQ01_10575 or lacy:A4V08_23500

12. 2-Isopropylmalate Synthase (rxn30151_c), EC 2.3.3.13, 4.1.3.12
   Acetyl-CoA + 3-Methyl-2-oxobutanoate + H2O => CoA + H+ + 2-Isopropylmalate  (cytosol)
   Genes: pael:T223_20910 or rho:RHOM_13905 or cbol:CGC65_03425 or cdy:F3K33_10860 or rim:ROI_02210

13. (S)-2-Acetolactate methylmutase (rxn32500_c), EC 1.1.1.86, 5.4.99.3
   (2S)-2-hydroxy-2-methyl-3-oxobutanoate <=> 2-Oxo-3-hydroxyisovalerate  (cytosol)
   Genes: lacy:A4V08_06955

14. (R)-2,3-Dihydroxy-3-methylbutanoate:NADP+ oxidoreductase (rxn31783_c), EC 1.1.1.86
   NADP + 2,3-Dihydroxy-isovalerate <=> NADPH + H+ + 2-Oxo-3-hydroxyisovalerate  (cytosol)
   Genes: lacy:A4V08_06955

15. Dihydroxy-Acid Dehydratase (rxn27818_c), EC 4.2.1.9
   2,3-Dihydroxy-3-methylvalerate => H2O + 3MOP  (cytosol)
   Genes: rim:ROI_06880 or blau:DQQ01_10575 or lacy:A4V08_23500

16. (2R,3S)-3-isopropylmalate:NAD+ oxidoreductase (rxn37956_c), EC 1.1.1.85
   NAD + 3-Isopropylmalate <=> 2-isopropyl-3-oxosuccinate + NADH + H+  (cytosol)
   Genes: cbol:CGC65_04630

Genes: lacy:A4V08_06940, dew:DGWBC_1318, cbol:CGC65_10875, gfe:Gferi_08470, mzh:Mzhil_1373, fmo:C4N19_11200, pael:T223_20910, rho:RHOM_13905, cbol:CGC65_03425, cdy:F3K33_10860, rim:ROI_02210, ruk:A4V00_18185, lacy:A4V08_06960, lacy:A4V08_21450, cbol:CGC65_04640, ruk:A4V00_18180, cbol:CGC65_26315, rim:ROI_06880, blau:DQQ01_10575, lacy:A4V08_23500, cbol:CGC65_04630, lacy:A4V08_06955